Exchange and demand reactions in an organism or community that the file does not name
Subsystem of SRR9222231.asm1 (Gibbons-Lab/2021_microbiome_course_data), a genome-scale metabolic model of an organism or community that the file does not name. It holds 281 reactions.

Boundary reactions, cytosol, leaves the system: 2-Octaprenyl-6-hydroxyphenol; Molybdate; Siroheme.

Boundary reactions, extracellular space, both ways: 1,4-alpha-D-glucan; 2',3'-Cyclic AMP; 2',3'-Cyclic CMP; 2',3'-Cyclic GMP; 2',3'-Cyclic UMP; 2,5-diketo-D-gluconate; 2-Aminoethylphosphonate; 2-Dehydro-3-deoxy-D-gluconate; 2 Hydroxymethyl phenol; N 2 methyl 3 5 dinitrophenyl 4 methyl 3 5 dinitroaniline; 2 methylpropanoic acid; 2-Oxobutanoate; 2-Phosphoglycolate; N N bis 3 5 dinitrotolyl amine; 3 CMP; 3 methylbutanoic acid; 3 UMP; 4-Aminobutanoate; 4-aminobenzoyl-glutamate; 4-Amino-5-hydroxymethyl-2-methylpyrimidine; 4-Hydroxy-benzyl alcohol; Trans 4 Hydroxy L proline; 5'-deoxyribose; 5-Methylcytosine; L-alanine-L-glutamate; L-Cysteate; 4-aminobenzoate-glutamate; L Arabinitol; Acetate; Acetoacetate; Acetaldehyde; N-Acetyl-D-glucosamine; N-Acetyl-D-mannosamine; N-Acetylneuraminate; R Acetoin; Adenine; Adenosine; Ala L asp L; Ala L glu L; D-Alanine; L-Alanine; D-Alanyl-D-alanine; L alaninylhistidine; L alaninylleucine; L alaninylthreonine; L alaninyltryptophan; D-Allose; N-Acetyl-D-glucosamine(anhydrous)N-Acetylmuramic acid; L-Arabinose; Arbutin; L-Arginine; L-Ascorbate; L-Asparagine; L-Aspartate; Biotin; Benzoate; Calcium; L-Carnosine; Cellobiose; Cys Gly; Choline; Choline sulfate; N,N'-diacetylchitobiose; Citrate; Chloride; CO2; Carbon monoxide; Coenzyme A; Co2+; Creatine cytosol; L-Carnitine; Copper; L-Cysteine; Cytidine; 2,3-dihydroxybenzoate; Deoxyadenosine; DAMP; DCMP; Deoxycytidine; Dextrin; Deoxyguanosine; Diacetyl; Deoxyinosine; Deoxyribose; DTMP; DUMP; Deoxyuridine; 1-deoxy-D-xylulose; Enterochelin; Ethanolamine; Flavin adenine dinucleotide oxidized; Fe2+; Iron (Fe3+); Fe(III)dicitrate; Ferrypyoverdine P putida KT2440 specific; Fe-enterobactin; FMN C17H19N4O9P; Folate; Formate; N-Formimidoyl-L-glutamate; D-Fructose; Fumarate; Sn-Glycero-3-phosphocholine; Sn-Glycero-3-phosphoethanolamine; Glycerophosphoglycerol; Sn-Glycero-3-phospho-1-inositol; Glycerophosphoserine; Beta D-Galactose; D-Galactose; D-Galactarate; D Galactarate; Galactomannan(n=4 repeat units mannose, alpha-1,4 man); Galactomannan(n=6 repeat units mannose, alpha-1,4 man); Galactitol; D-Galacturonate; D-Glucosamine; Glycolaldehyde; D-Glucose; Alpha D-glucose; Glucomannan (n=4 repeat units, glc beta-1,4 man); Glucomannan (n=6 repeat units, glc beta-1,4 man); D-Gluconate; D-Glucuronate; L-Glutamine; L-Glutamate; Beta-1,3/1,4-glucan (Barley, n=4, Glc beta1->3,4 Glc); Beta-1,3/1,4-glucan (Barley, n=6, Glc beta1->3,4 Glc); Gly asn L; Gly asp L; Glycine; Gly glu L; Gly pro L C7H12N2O3; Glycine betaine; Glycerol 2-phosphate; Glycerol 3-phosphate; Glycerol; Glycolate; L glycinylglutamine; L glycinylglutamate; Glycylglycine; L Glycinylmethionine; Glycylphenylalanine; L glycinylserine; Guanosine; Oxidized glutathione; Reduced glutathione; Guanine; Hydrogen; Hydrogen peroxide; H2O.

Boundary reactions, extracellular space, both ways: Hydrogen sulfide; H+; Hydroxylamine; Bicarbonate; Hexanesulfonate; L-Histidine; L histidinylglycine; L histidinylhistidine; Hydroquinone; Hypoxanthine; Isobutanol; Indole 3 acetaldehyde; L-Isoleucine; Indole 3 acetate; Myo-Inositol; Inosine; Iron bound extracellular staphyloferrin A; Iron bound extracellular staphyloferrin B; Potassium; L-Lactate; Lactose; L-Leucine; Leucylleucine; Laminaribiose; L-Lysine; Alpha Methyl D glucoside; L-Malate; Maltose; Maltoheptaose; Maltohexaose; Maltotriose; Maltotetraose; D-Mannose; Mannobiose (beta-1,4); 2(alpha-D-Mannosyl)-D-glycerate; Mannotriose (beta-1,4); Beta Methylglucoside; Melibiose; Methanol; Met L ala L C8H16N2O3S; D-Methionine; L-Methionine; L methionine R oxide; L Methionine S oxide; L-methionine-R-sulfoxide; L-Methionine Sulfoxide; Magnesium; Manganese; D-Mannitol 1-phosphate; D-Mannitol; Molybdate; Methanesulfonate; (2R,4S)-2-methyl-2,3,3,4-tetrahydroxytetrahydrofuran; Nitrogen; Ammonium; NMN; Nitrite; Nitrate; Nitric oxide; O2; Octadecenoate (n-C18:1); Ornithine; Oxalate; Phenylacetaldehyde; Phenylethyl alcohol; Phenethylamine; L-Phenylalanine; Protoheme; Phosphate; (R)-Pantothenate; Propanoyl phosphate; Diphosphate; L-Proline; L-Prolinylglycine; Proline-histidine-glutamine tripeptide; Pseudouridine; Putrescine; Pyridoxine; Pyoverdine P putida specific; Alpha-D-Ribose 5-phosphate; Raffinose; D-Ribose; Riboflavin C17H20N4O6; L-Rhamnose; Sulfur; Salmochelin-S4; Salmochelin-S4-Fe-III; Salicin; D-Sorbitol; Selenate; D-Serine; L-Serine; Serine-glutamine-glycine tripeptide; Selenite; Sulfite; Sulfate; Spermidine; Staphyloferrin A; Staphyloferrin B; Succinate; Sucrose; D-Tagatose; Taurine; Tetrathionate; Tagatose; Thiamin; L-Threonine; L-Threonine O-3-phosphate; Thymine; Thymidine; 2 4 6 Trinitrotoluene; Trehalose; L-Tryptophan; Thiosulfate; L-Tyrosine; Undecaprenyl diphosphate; Undecaprenyl phosphate; UDPglucose; Uracil; Urate; Uridine; L-Valine; Xanthine; Xylotriose; D-Xylose; Xylan (4 backbone units, 1 glcur side chain); Xylobiose; Zinc.